One subsystem of GCF_001422545 (apachecolab/GEM-Generation-Pipeline), a genome-scale metabolic model of an organism or community that the file does not name: 12 reactions and 12 genes.
The model file names no subsystems; reactions are grouped by the subsystem or pathway that their identifiers have in BiGG, VMH, KEGG or MetaCyc, so a group may be only a fragment of its pathway.

reaction | equation | compartment | EC | gene rule | PMID
3-HYDROXYBUTYRATE-DEHYDROGENASE-RXN | (R)-3-Hydroxybutanoate + NAD+ <-> Acetoacetate + H+ + NADH | cytosol | 1.1.1.30 | WP_056850186.1 | -
Butanol synthase | Butanal + H+ + NADH <-> 1-Butanol + NAD+ | cytosol | 1.1.1.- | WP_056849839.1 or WP_056850240.1 or WP_056851750.1 | -
Butanol synthase (NADPH) | Butanal + H+ + NADPH -> 1-Butanol + NADP+ | cytosol | 1.1.1.-, 1.1.1.1, 1.1.1.188, 1.1.1.2, 1.1.1.21 | - | -
HCO3 equilibration reaction | CO2 + H2O <-> H+ + Bicarbonate | cytosol | 4.2.1.1 | WP_056848570.1 or WP_056848571.1 (can also be spontaneous) | -
HMGL_2 | Hydroxymethylglutaryl CoA -> Acetoacetate + Acetyl-CoA | cytosol | - | WP_056848913.1 | -
AAAN | Acetaldehyde + Acetyl-CoA + H+ + NADH <-> S-acetoin + CoA + NAD+ | cytosol | - | WP_056848203.1 | -
T2ECR | Crotonoyl-CoA + H+ + NADPH -> Butanoyl-CoA + NADP+ | cytosol | - | WP_056851129.1 | -
VACOAI_2 | 4 H+ + Vinylacetyl-CoA <-> Crotonyl-CoA | cytosol | - | - | -
Acetoin dehydrogenase | R Acetoin + NAD+ -> Diacetyl + H+ + NADH | cytosol | 1.1.1.303 | WP_056851568.1 or WP_056851786.1 | -
ACTD_1 | Diacetyl + NADH + H+ -> R Acetoin + NAD+ | cytosol | - | WP_056848729.1 | -
Acetoin dehydrogenase | R Acetoin + NADP+ -> Diacetyl + H+ + NADPH | cytosol | - | WP_056851568.1 or WP_056851786.1 | -
SAOR | Diacetyl + NADH + H+ -> S-acetoin + NAD+ | cytosol | - | WP_056848729.1 | -

Genes: WP_056848203.1, WP_056851568.1, WP_056851786.1, WP_056848729.1, WP_056850186.1, WP_056849839.1, WP_056850240.1, WP_056851750.1, WP_056848570.1, WP_056848571.1, WP_056848913.1, WP_056851129.1

Subsystem: Butanoate metabolism